Pseudomonas_stutzeri_A1501__SEED_model (zhaoxin1010/zhaoxin): Pyrimidine metabolism
Organism: Stutzerimonas stutzeri A1501
39 reactions and 38 genes.
The model file names no subsystems; reactions are grouped by the subsystem or pathway that their identifiers have in BiGG, VMH, KEGG or MetaCyc, so a group may be only a fragment of its pathway.

1. Cytosine aminohydrolase (rxn00717_c0), EC 3.5.4.1
   Cytosine + H+ + H2O -> Uracil + NH3  (cytosol_0)
   Genes: fig|1111.5.peg.1424

2. UMP:pyrophosphate phosphoribosyltransferase (rxn00711_c0), EC 2.4.2.9
   Uracil + PRPP -> UMP + PPi  (cytosol_0)
   Genes: (fig|1111.5.peg.1625 or fig|1111.5.peg.1245) and fig|1111.5.peg.1625

3. Uridine 5'-monophosphate phosphohydrolase (rxn00708_c0), EC 3.1.3.5
   UMP + H2O -> Uridine + H+ + Phosphate  (cytosol_0)
   Genes: fig|1111.5.peg.1727

4. ATP:nucleoside-phosphate phosphotransferase (rxn00119_c0), EC 2.7.4.14
   UMP + ATP -> UDP + ADP  (cytosol_0)
   Genes: unknown gene

5. Uracil hydro-lyase (adding D-ribose 5-phosphate) (rxn00776_c0), EC 4.2.1.70
   Uracil + ribose-5-phosphate -> H2O + Pseudouridine 5'-phosphate  (cytosol_0)
   Genes: ((fig|1111.5.peg.2287 or fig|1111.5.peg.538) and fig|1111.5.peg.3250) or (fig|1111.5.peg.2208 and fig|1111.5.peg.2265 and fig|1111.5.peg.3486 and fig|1111.5.peg.3440 and fig|1111.5.peg.2701 and fig|1111.5.peg.2895)

6. ATP:nucleoside-diphosphate phosphatransferase (rxn00117_c0), EC 2.7.4.6
   ATP + UDP <-> UTP + ADP  (cytosol_0)
   Genes: fig|1111.5.peg.3126

7. UTP:ammonia ligase(ADP-forming) (rxn00410_c0), EC 6.3.4.2
   ATP + NH3 + UTP <-> 2 H+ + Phosphate + ADP + CTP  (cytosol_0)
   Genes: fig|1111.5.peg.418

8. ATP:nucleoside-diphosphate phosphatransferase (rxn00409_c0), EC 2.7.4.6
   ATP + CDP <-> ADP + CTP  (cytosol_0)
   Genes: fig|1111.5.peg.3126

9. Ribonucleotide reductase: CTP (rxn05235_c0), EC 1.17.4.2
   trdrd + CTP -> trdox + H2O + dCTP  (cytosol_0)
   Genes: fig|1111.5.peg.3357

10. ATP:nucleoside-diphosphate phosphatransferase (rxn01673_c0), EC 2.7.4.6
   ATP + dCDP <-> dCTP + ADP  (cytosol_0)
   Genes: fig|1111.5.peg.3126

11. dCTP aminohydrolase (rxn01672_c0), EC 3.5.4.13
   H+ + H2O + dCTP -> dUTP + NH3  (cytosol_0)
   Genes: fig|1111.5.peg.222

12. ATP:nucleoside-diphosphate phosphatransferase (rxn01678_c0), EC 2.7.4.6
   ATP + dUDP <-> dUTP + ADP  (cytosol_0)
   Genes: fig|1111.5.peg.3126

13. dUTP nucleotidohydrolase (rxn01519_c0), EC 3.6.1.23
   dUTP + H2O -> PPi + dUMP  (cytosol_0)
   Genes: fig|1111.5.peg.3812

14. 5,10-Methylenetetrahydrofolate:dUMP C-methyltransferase (rxn01520_c0), EC 2.1.1.45
   dUMP + 5-10-Methylenetetrahydrofolate -> Dihydrofolate + dTMP  (cytosol_0)
   Genes: fig|1111.5.peg.1764

15. ATP:dTMP phosphotransferase (rxn01513_c0), EC 2.7.4.9
   ATP + dTMP <-> dTDP + ADP  (cytosol_0)
   Genes: fig|1111.5.peg.2882

16. ATP:nucleoside-diphosphate phosphatransferase (rxn01512_c0), EC 2.7.4.6
   ATP + dTDP <-> TTP + ADP  (cytosol_0)
   Genes: fig|1111.5.peg.3126

17. Thymidylate 5'-phosphohydrolase (rxn01145_c0), EC 3.1.3.5
   H2O + dTMP -> H+ + Thymidine + Phosphate  (cytosol_0)
   Genes: fig|1111.5.peg.1727

18. Thymidine:orthophosphate deoxyribosyltransferase (rxn01146_c0), EC 2.4.2.4
   H+ + Thymidine + Phosphate <-> Thymine + deoxyribose-1-phosphate  (cytosol_0)
   Genes: fig|1111.5.peg.1460 or fig|1111.5.peg.3977

19. 5'-nucleotidase (dUMP) (rxn01521_c0), EC 3.1.3.5
   H2O + dUMP -> Deoxyuridine + H+ + Phosphate  (cytosol_0)
   Genes: fig|1111.5.peg.1727 or fig|1111.5.peg.428

20. TRDR (rxn05289_c0), EC 1.8.1.9
   trdox + H+ + NADPH <-> NADP + trdrd  (cytosol_0)
   Genes: fig|1111.5.peg.920 or fig|1111.5.peg.823 or fig|1111.5.peg.1415

21. Ribonucleotide reductase: UTP (rxn05236_c0), EC 1.17.4.2
   UTP + trdrd -> dUTP + trdox + H2O  (cytosol_0)
   Genes: fig|1111.5.peg.3357

22. 2'-Deoxycytidine diphosphate:oxidized-thioredoxin 2'-oxidoreductase (rxn06076_c0), EC 1.17.4.1
   CDP + trdrd -> trdox + H2O + dCDP  (cytosol_0)
   Genes: fig|1111.5.peg.2361 or fig|1111.5.peg.2362

23. ATP:CMP phosphotransferase (rxn01219_c0), EC 2.7.4.14
   ATP + dCMP <-> dCDP + ADP  (cytosol_0)
   Genes: fig|1111.5.peg.2710

24. 2'-Deoxyuridine 5'-diphosphate:oxidized-thioredoxin (rxn06075_c0), EC 1.17.4.1
   UDP + trdrd -> trdox + H2O + dUDP  (cytosol_0)
   Genes: fig|1111.5.peg.2361 or fig|1111.5.peg.2362

25. CTP aminohydrolase (rxn00407_c0), EC 3.5.4.13
   H+ + H2O + CTP -> NH3 + UTP  (cytosol_0)
   Genes: fig|1111.5.peg.222

26. UTP:ammonia ligase(ADP-forming) (rxn00412_c0), EC 6.3.4.2
   ATP + H2O + UTP + L-Glutamine -> 2 H+ + Phosphate + L-Glutamate + ADP + CTP  (cytosol_0)
   Genes: fig|1111.5.peg.418

27. P1,P4-Bis(5'-nucleosyl)-tetraphosphate nucleotidohydrolase (rxn00714_c0), EC 3.6.1.17
   H2O + UppppU -> UMP + UTP  (cytosol_0)
   Genes: fig|1111.5.peg.3078

28. (S)-Dihydroorotate:oxygen oxidoreductase (rxn01360_c0), EC 1.3.99.11
   S-Dihydroorotate + O2 -> Orotate + H2O2  (cytosol_0)
   Genes: fig|1111.5.peg.2736

29. Orotidine-5'-phosphate:pyrophosphate phosphoribosyltransferase (rxn01362_c0), EC 2.4.2.10
   Orotate + PRPP -> PPi + Orotidylic acid  (cytosol_0)
   Genes: fig|1111.5.peg.1792

30. Orotidine-5'-phosphate carboxy-lyase (rxn00710_c0), EC 4.1.1.23
   H+ + Orotidylic acid -> UMP + CO2  (cytosol_0)
   Genes: fig|1111.5.peg.2866

31. Cytidine-5'-monophosphate phosphohydrolase (rxn00363_c0), EC 3.1.3.5
   H2O + CMP -> Cytidine + H+ + Phosphate  (cytosol_0)
   Genes: fig|1111.5.peg.1727

32. ITP:cytidine 5'-phosphotransferase (rxn00707_c0), EC 2.7.1.48
   Cytidine + ITP <-> IDP + CMP  (cytosol_0)
   Genes: fig|1111.5.peg.2710

33. ATP:CMP phosphotransferase (rxn00364_c0), EC 2.7.4.14
   ATP + CMP <-> CDP + ADP  (cytosol_0)
   Genes: fig|1111.5.peg.2710

34. 5-Methylcytosine aminohydrolase (rxn01025_c0), EC 3.5.4.1
   H+ + 5-Methylcytosine + H2O -> Thymine + NH3  (cytosol_0)
   Genes: fig|1111.5.peg.1424

35. 2'-Deoxycytidine 5'-monophosphate phosphohydrolase (rxn01218_c0), EC 3.1.3.5
   dCMP + H2O -> H+ + Phosphate + Deoxycytidine  (cytosol_0)
   Genes: fig|1111.5.peg.1727

36. (S)-Dihydroorotate amidohydrolase (rxn01465_c0), EC 3.5.2.3
   H2O + S-Dihydroorotate <-> H+ + N-Carbamoyl-L-aspartate  (cytosol_0)
   Genes: fig|1111.5.peg.2179 or fig|1111.5.peg.1627

37. Carbon-dioxide:L-glutamine amido-ligase (ADP-forming, (rxn00414_c0), EC 6.3.5.5
   2 ATP + H2O + L-Glutamine + H2CO3 -> H+ + Phosphate + Carbamoylphosphate + L-Glutamate + 2 ADP  (cytosol_0)
   Genes: fig|1111.5.peg.3264 and fig|1111.5.peg.3263

38. Carbamoyl-phosphate:L-aspartate carbamoyltransferase (rxn01018_c0), EC 2.1.3.2
   L-Aspartate + Carbamoylphosphate -> 2 H+ + Phosphate + N-Carbamoyl-L-aspartate  (cytosol_0)
   Genes: fig|1111.5.peg.1626

39. Cytidine ribohydrolase (rxn01541_c0), EC 3.2.2.8
   Cytosine + D-Ribose -> Cytidine + H2O  (cytosol_0)
   Genes: unknown gene

Genes: fig|1111.5.peg.3126, fig|1111.5.peg.1626, fig|1111.5.peg.2866, fig|1111.5.peg.1424, fig|1111.5.peg.3078, fig|1111.5.peg.3812, fig|1111.5.peg.2710, fig|1111.5.peg.418, fig|1111.5.peg.1625, fig|1111.5.peg.1245, fig|1111.5.peg.3357, fig|1111.5.peg.2287, fig|1111.5.peg.538, fig|1111.5.peg.3250, fig|1111.5.peg.2208, fig|1111.5.peg.2265, fig|1111.5.peg.3486, fig|1111.5.peg.3440, fig|1111.5.peg.2701, fig|1111.5.peg.2895, fig|1111.5.peg.2736, fig|1111.5.peg.1727, fig|1111.5.peg.2882, fig|1111.5.peg.1764, fig|1111.5.peg.2179, fig|1111.5.peg.1627, fig|1111.5.peg.2361, fig|1111.5.peg.2362, fig|1111.5.peg.1460, fig|1111.5.peg.3977, fig|1111.5.peg.222, fig|1111.5.peg.428, fig|1111.5.peg.3264, fig|1111.5.peg.3263, fig|1111.5.peg.920, fig|1111.5.peg.823, fig|1111.5.peg.1415, fig|1111.5.peg.1792